A KEGG organism pathway
Organism: Physeter macrocephalus (sperm whale) (Eukaryotes > Animals > Mammals > Artiodactyla) (part 12 of 15)
Genes are placed on KEGG's reference pathway by orthology. The organism may not use every step.

Further reactions
Lactosylceramide sulfate <=> Gangliotriaosylceramide-II3 sulfate. UDP-N-acetyl-D-galactosamine + Lactosylceramide sulfate <=> UDP + Gangliotriaosylceramide-II3 sulfate (R12962, EC 2.4.1.92). Catalysed by (N-Acetylneuraminyl)-galactosylglucosylceramide N-acetylgalactosaminyltransferase: B4GALNT1.
Lactosylceramide sulfate <=> Gangliotriaosylceramide-II3 sulfate. Gangliotriaosylceramide-II3 sulfate + H2O <=> Lactosylceramide sulfate + N-Acetyl-D-galactosamine (R12963, EC 3.2.1.52). Catalysed by hexosaminidase: HEXA, HEXB.
Lactosylceramide <=> Lactosylceramide sulfate. Lactosylceramide sulfate + H2O <=> Lactosylceramide + Sulfate (R12961, EC 3.1.6.8). Catalysed by arylsulfatase A: ARSA.
Glutathione <=> Cys-Gly. Glutathione + H2O <=> Cys-Gly + L-Glutamate (R00494, EC 3.4.19.13). Catalysed by gamma-glutamyltranspeptidase / glutathione hydrolase: GGT7 (102976539), GGT6 (102985780); gamma-glutamyltranspeptidase / glutathione hydrolase / leukotriene-C4 hydrolase: GGT1 (102996361), GGT5 (102996642).
Cys-Gly <=> Glycine + L-Cysteine. Cys-Gly + H2O <=> L-Cysteine + Glycine (R00899, EC 3.4.11.1, 3.4.11.2). Catalysed by aminopeptidase N: ANPEP (102974845); cytosol aminopeptidase: LAP3 (102994850).
Glutathione <=> (5-L-Glutamyl)-L-amino acid. Glutathione + L-Amino acid <=> Cys-Gly + (5-L-Glutamyl)-L-amino acid (R01262, EC 2.3.2.2). Catalysed by gamma-glutamyltranspeptidase / glutathione hydrolase: GGT7, GGT6; gamma-glutamyltranspeptidase / glutathione hydrolase / leukotriene-C4 hydrolase: GGT1, GGT5.
(5-L-Glutamyl)-L-amino acid <=> 5-Oxoproline. (5-L-Glutamyl)-L-amino acid <=> 5-Oxoproline + L-Amino acid (R03749, EC 4.3.2.9). Catalysed by gamma-glutamylcyclotransferase: GGCT.
Glutathione <=> R-S-Glutathione. RX + Glutathione <=> Halide + R-S-Glutathione (R03522, EC 2.5.1.18). Catalysed by glutathione S-transferase: 102973733, GSTM3 (102973815), GSTT4 (102974001), 102977001, GSTO1 (102977276), GSTM4 (102979291), MGST3 (102980070), GSTA4 (102985344), 102985822, MGST2 (102986300), MGST1 (102991047), 112064091; prostaglandin-H2 D-isomerase / glutathione transferase: HPGDS (102992900); glutathione S-transferase kappa 1: GSTK1 (102984483), 102987330; glutathione S-transferase P: 102973461, GSTP1 (102980638); glutathione transferase: LANCL1 (102983033).
R-S-Glutathione <=> R-S-Cysteinylglycine. R-S-Glutathione + H2O <=> R-S-Cysteinylglycine + L-Glutamate (R03916, EC 2.3.2.2). Catalysed by gamma-glutamyltranspeptidase / glutathione hydrolase: GGT7, GGT6; gamma-glutamyltranspeptidase / glutathione hydrolase / leukotriene-C4 hydrolase: GGT1, GGT5.
R-S-Cysteinylglycine <=> S-Substituted L-cysteine. R-S-Cysteinylglycine + H2O <=> S-Substituted L-cysteine + Glycine (R04951, EC 3.4.11.1, 3.4.11.2). Catalysed by aminopeptidase N: ANPEP; cytosol aminopeptidase: LAP3.
S-Substituted L-cysteine <=> S-Substituted N-acetyl-L-cysteine. Acetyl-CoA + S-Substituted L-cysteine <=> CoA + S-Substituted N-acetyl-L-cysteine (R04950, EC 2.3.1.80). Catalysed by N-acetyltransferase 8: NAT8 (112067510).
Glutathione disulfide <=> Glutathione. 2 Glutathione + NADP+ <=> Glutathione disulfide + NADPH + H+ (R00115, EC 1.8.1.7). Catalysed by glutathione reductase (NADPH): GSR (102973765).
Glutathione <=> 5-Oxoproline + Cys-Gly. Glutathione <=> Cys-Gly + 5-Oxoproline (R11861, EC 4.3.2.7). Catalysed by glutathione-specific gamma-glutamylcyclotransferase: CHAC2 (102988482), CHAC1 (102994063).
Glutathione disulfide <=> Glutathione. Hydrogen peroxide + 2 Glutathione <=> Glutathione disulfide + 2 H2O (R00274, EC 1.11.1.9). Catalysed by glutathione peroxidase: GPX8 (102977427), GPX3 (102980478), GPX2 (102985206), GPX7 (102987970), GPX6 (102991494), 102992867, GPX1 (114484282).
Glutathione disulfide <=> Glutathione. Insulin + 2 Glutathione <=> Reduced insulin + Glutathione disulfide (R02824, EC 1.8.4.2). Catalysed by protein-disulfide reductase (glutathione): TXNDC12 (102989379).
Glutathione disulfide <=> Glutathione. Lipid hydroperoxide + 2 Glutathione <=> Lipid + Glutathione disulfide + 2 H2O (R03167, EC 1.11.1.12). Catalysed by phospholipid-hydroperoxide glutathione peroxidase: GPX4 (102992869).
Glutathione disulfide <=> Glutathione. Protein dithiol + Glutathione disulfide <=> Protein disulfide + 2 Glutathione (R03915, EC 1.8.4.2). Catalysed by protein-disulfide reductase (glutathione): TXNDC12.
Glutathione disulfide <=> Glutathione. 2 Glutathione + ROOH <=> Glutathione disulfide + H2O + ROH (R12578, EC 1.11.1.27). Catalysed by peroxiredoxin 6: 102989083, PRDX6.
Lc4Cer <=> 3'-isoLM1. CMP-N-acetylneuraminate + Lc4Cer <=> CMP + 3'-isoLM1 (R06153, EC 2.4.3.6). Catalysed by N-acetyllactosaminide alpha-2,3-sialyltransferase (sialyltransferase 6): ST3GAL3 (102989838); beta-galactoside alpha-2,3-sialyltransferase (sialyltransferase 4C): ST3GAL4 (102978340).
3'-isoLM1 <=> Fuc-3'-isoLM1. GDP-L-fucose + 3'-isoLM1 <=> GDP + Fuc-3'-isoLM1 (R06165, EC 2.4.1.65). Catalysed by galactoside 3(4)-fucosyltransferase 3: 102982037.
Lc4Cer <=> IV2Fuc-Lc4Cer. GDP-L-fucose + Lc4Cer <=> GDP + IV2Fuc-Lc4Cer (R06156, EC 2.4.1.69). Catalysed by galactoside 2-L-fucosyltransferase 1/2: FUT1 (102973479), FUT2 (102996473), 102996580.
IV2Fuc-Lc4Cer <=> IV2Fuc,III4Fuc-Lc4Cer. GDP-L-fucose + IV2Fuc-Lc4Cer <=> GDP + IV2Fuc,III4Fuc-Lc4Cer (R06163, EC 2.4.1.65). Catalysed by galactoside 3(4)-fucosyltransferase 3: 102982037.
IV2Fuc-Lc4Cer <=> Type IB glycolipid. UDP-D-galactose + IV2Fuc-Lc4Cer <=> UDP + Type IB glycolipid (R06168, EC 2.4.1.37). Catalysed by histo-blood group ABO system transferase: ABO (102987697).
Type IB glycolipid <=> BLeb glycolipid. GDP-L-fucose + Type IB glycolipid <=> GDP + BLeb glycolipid (R06164, EC 2.4.1.65). Catalysed by galactoside 3(4)-fucosyltransferase 3: 102982037.
Lc4Cer <=> (Gal)3 (Glc)1 (GlcNAc)1 (Cer)1. UDP-D-galactose + Lc4Cer <=> UDP + G00038 (R06169, EC 2.4.1.87). Catalysed by N-acetyllactosaminide 3-alpha-galactosyltransferase: GGTA1 (102975905).
(Gal)3 (Glc)1 (GlcNAc)1 (Cer)1 <=> Type IB glycolipid. GDP-L-fucose + G00038 <=> GDP + Type IB glycolipid (R06170, EC 2.4.1.69). Catalysed by galactoside 2-L-fucosyltransferase 1/2: FUT1, FUT2, 102996580.
Paragloboside <=> nLc5Cer. UDP-N-acetyl-D-glucosamine + Paragloboside <=> UDP + nLc5Cer (R05975, EC 2.4.1.149). Catalysed by N-acetyllactosaminide beta-1,3-N-acetylglucosaminyltransferase: 102980178, B3GNT2 (102981094), 112063850; beta-1,3-N-acetylglucosaminyltransferase 3: B3GNT3 (102989486); beta-1,3-N-acetylglucosaminyltransferase 4: B3GNT4 (102976518).
nLc5Cer <=> nLc6Cer. UDP-D-galactose + nLc5Cer <=> UDP + nLc6Cer (R06033, EC 2.4.1.-). Catalysed by beta-1,4-galactosyltransferase 1: B4GALT1; beta-1,4-galactosyltransferase 3: B4GALT3; beta-1,4-galactosyltransferase 4: B4GALT4.
nLc6Cer <=> (Gal)3 (Glc)1 (GlcNAc)3 (Cer)1. UDP-N-acetyl-D-glucosamine + nLc6Cer <=> UDP + G00077 (R06189, EC 2.4.1.150). Catalysed by N-acetyllactosaminide beta-1,6-N-acetylglucosaminyltransferase: 102980967, 129391364, 129391487, 129391488.
Paragloboside <=> IV3Gala-nLc4-Cer. UDP-D-galactose + Paragloboside <=> UDP + IV3Gala-nLc4-Cer (R05978, EC 2.4.1.87). Catalysed by N-acetyllactosaminide 3-alpha-galactosyltransferase: GGTA1.
IV3Gala-nLc4-Cer <=> Type II B antigen. GDP-L-fucose + IV3Gala-nLc4-Cer <=> GDP + Type II B antigen (R06027, EC 2.4.1.-). Catalysed by galactoside 2-L-fucosyltransferase 1/2: FUT1, FUT2, 102996580.
Type II B antigen <=> III3,IV2Fuca,IV3Gala-nLc4-Cer. Type II B antigen + GDP-L-fucose <=> III3,IV2Fuca,IV3Gala-nLc4-Cer + GDP (R13174, EC 2.4.1.65). Catalysed by galactoside 3(4)-fucosyltransferase 3: 102982037.
Paragloboside <=> IV2Fuc-nLc4Cer. GDP-L-fucose + Paragloboside <=> GDP + IV2Fuc-nLc4Cer (R06024, EC 2.4.1.69). Catalysed by galactoside 2-L-fucosyltransferase 1/2: FUT1, FUT2, 102996580.
IV2Fuc-nLc4Cer <=> Type II B antigen. UDP-D-galactose + IV2Fuc-nLc4Cer <=> UDP + Type II B antigen (R06029, EC 2.4.1.37). Catalysed by histo-blood group ABO system transferase: ABO.
IV2Fuc-nLc4Cer <=> III3,IV2Fuc-nLc4Cer. GDP-L-fucose + IV2Fuc-nLc4Cer <=> GDP + III3,IV2Fuc-nLc4Cer (R06095, EC 2.4.1.152, 2.4.1.65, 2.4.1.-). Catalysed by galactoside 3(4)-fucosyltransferase 3: 102982037; 4-galactosyl-N-acetylglucosaminide 3-alpha-L-fucosyltransferase: FUT9 (102993317); galactoside alpha-1,3-fucosyltransferase 4: FUT4 (102983361).
Paragloboside <=> III3Fuc-nLc4Cer. GDP-L-fucose + Paragloboside <=> GDP + III3Fuc-nLc4Cer (R06025, EC 2.4.1.152, 2.4.1.65, 2.4.1.-). Catalysed by galactoside 3(4)-fucosyltransferase 3: 102982037; 4-galactosyl-N-acetylglucosaminide 3-alpha-L-fucosyltransferase: FUT9; galactoside alpha-1,3-fucosyltransferase 4: FUT4.
Paragloboside <=> IV4Gala-nLc4-Cer. UDP-D-galactose + Paragloboside <=> UDP + IV4Gala-nLc4-Cer (R11375, EC 2.4.1.228). Catalysed by lactosylceramide 4-alpha-galactosyltransferase: A4GALT.
Paragloboside <=> PX2. UDP-N-acetyl-D-galactosamine + Paragloboside <=> UDP + PX2 (R11378, EC 2.4.1.79). Catalysed by galactosylgalactosylglucosylceramide beta-D-acetylgalactosaminyltransferase: 102984339, B3GALNT1.
L-Fucose <=> L-Fucono-1,5-lactone. L-Fucose + NAD+ <=> L-Fucono-1,5-lactone + NADH + H+ (R08926, EC 1.1.1.122). Catalysed by D-threo-aldose 1-dehydrogenase: HSD17B14.
Dolichyl diphosphate <=> Dolichyl phosphate. Dolichyl diphosphate + H2O <=> Dolichyl phosphate + Orthophosphate (R01004, EC 3.6.1.43). Catalysed by dolichyldiphosphatase: DOLPP1 (102994585).
Peptide <=> L-Proline. Peptide + H2O <=> L-Proline + Peptide (R00135, EC 3.4.11.5). Catalysed by cytosol aminopeptidase: LAP3.
Pyridoxal <=> Pyridoxal phosphate. Pyridoxal phosphate + H2O <=> Pyridoxal + Orthophosphate (R00173, EC 3.1.3.74). Catalysed by pyridoxal phosphatase: 112065875, 112065907; pyridoxal phosphate phosphatase PHOSPHO2: PHOSPHO2.
P1,P3-Bis(5'-adenosyl) triphosphate <=> ADP. P1,P3-Bis(5'-adenosyl) triphosphate + H2O <=> ADP + AMP (R00187, EC 3.6.1.29). Catalysed by bis(5'-adenosyl)-triphosphatase: FHIT (102995999); ectonucleotide pyrophosphatase/phosphodiesterase family member 4: ENPP4 (102974384).
4-Hydroxy-2-oxoglutarate <=> Glyoxylate. 4-Hydroxy-2-oxoglutarate <=> Pyruvate + Glyoxylate (R00470, EC 4.1.3.16). Catalysed by 4-hydroxy-2-oxoglutarate aldolase: HOGA1.
L-Asparagine <=> L-Aspartate. L-Asparagine + H2O <=> L-Aspartate + Ammonia (R00485, EC 3.5.1.1). Catalysed by L-asparaginase / beta-aspartyl-peptidase: ASRGL1 (102975475).
L-Asparagine <=> L-Aspartate. ATP + L-Aspartate + L-Glutamine + H2O <=> AMP + Diphosphate + L-Asparagine + L-Glutamate (R00578, EC 6.3.5.4). Catalysed by asparagine synthase (glutamine-hydrolysing): ASNS (102983900).
ITP <=> IDP. ITP + H2O <=> IDP + Orthophosphate (R00719, EC 3.6.1.5). Catalysed by apyrase: ENTPD1, ENTPD8, ENTPD3.
IDP <=> IMP. IDP + H2O <=> IMP + Orthophosphate (R00961, EC 3.6.1.5, 3.6.1.6, 3.6.1.64). Catalysed by apyrase: ENTPD1, ENTPD8, ENTPD3; ectonucleoside triphosphate diphosphohydrolase 5/6: ENTPD6, ENTPD5; soluble calcium-activated nucleotidase 1: CANT1; ectonucleoside triphosphate diphosphohydrolase 4: ENTPD4; U8 snoRNA-decapping enzyme: NUDT16 (102984260).
ITP <=> IMP. ITP + H2O <=> IMP + Diphosphate (R00720, EC 3.6.1.66). Catalysed by XTP/dITP diphosphohydrolase: 102979298, 112062521.
ITP <=> IDP. ATP + IDP <=> ADP + ITP (R00722, EC 2.7.4.6). Catalysed by nucleoside-diphosphate kinase: NME7, NME1, 102978885, NME3, NME6, NME4; adenylate/nucleoside-diphosphate kinase: AK9.
Ethanol <=> Acetaldehyde. Ethanol + NADP+ <=> Acetaldehyde + NADPH + H+ (R00746, EC 1.1.1.2). Catalysed by alcohol dehydrogenase (NADP+): 102977687, AKR1A1.
Ethanol <=> Acetaldehyde. Ethanol + NAD+ <=> Acetaldehyde + NADH + H+ (R00754, EC 1.1.1.1). Catalysed by S-(hydroxymethyl)glutathione dehydrogenase / alcohol dehydrogenase: ADH5; alcohol dehydrogenase 1/7: ADH7, 102987348; alcohol dehydrogenase 4: 102992927.
D-Sorbitol <=> D-Fructose. D-Sorbitol + NAD+ <=> D-Fructose + NADH + H+ (R00875, EC 1.1.1.14). Catalysed by L-iditol 2-dehydrogenase: SORD.
beta-Alanyl-L-arginine <=> beta-Alanine. ATP + L-Arginine + beta-Alanine <=> ADP + Orthophosphate + beta-Alanyl-L-arginine (R00912, EC 6.3.2.11). Catalysed by carnosine synthase: 102981468.
P1,P4-Bis(5'-uridyl) tetraphosphate <=> UTP. P1,P4-Bis(5'-uridyl) tetraphosphate + H2O <=> UTP + UMP (R00969, EC 3.6.1.17). Catalysed by bis(5'-nucleosidyl)-tetraphosphatase: NUDT2.
Dolichyl phosphate D-mannose <=> GDP-mannose + Dolichyl phosphate. GDP-mannose + Dolichyl phosphate <=> GDP + Dolichyl phosphate D-mannose (R01009, EC 2.4.1.83). Catalysed by dolichol-phosphate mannosyltransferase: DPM1 (102974303); dolichol phosphate-mannose biosynthesis regulatory protein: DPM2; dolichol-phosphate mannosyltransferase subunit 3: DPM3 (102988339).
D-Ribose <=> D-Ribose 5-phosphate. ATP + D-Ribose <=> ADP + D-Ribose 5-phosphate (R01051, EC 2.7.1.15). Catalysed by ribokinase: RBKS (102973310).
ADP-ribose <=> D-Ribose 5-phosphate. ADP-ribose + H2O <=> AMP + D-Ribose 5-phosphate (R01054, EC 3.6.1.13, 3.6.1.53). Catalysed by manganese-dependent ADP-ribose/CDP-alcohol diphosphatase: ADPRM (102975974); ADP-ribose diphosphatase / 8-oxo-dGDP phosphatase / ADP-D-ribose pyrophosphorylase: NUDT5 (102986174); ADP-ribose diphosphatase: NUDT9 (102996845).
Histamine <=> L-Histidine. L-Histidine <=> Histamine + CO2 (R01167, EC 4.1.1.22). Catalysed by histidine decarboxylase: HDC (102987046).
P1,P4-Bis(5'-guanosyl) tetraphosphate <=> GTP. P1,P4-Bis(5'-guanosyl) tetraphosphate + H2O <=> GTP + GMP (R01232, EC 3.6.1.17). Catalysed by bis(5'-nucleosidyl)-tetraphosphatase: NUDT2.
2-Oxosuccinamate <=> Oxaloacetate. 2-Oxosuccinamate + H2O <=> Oxaloacetate + Ammonia (R00348, EC 3.5.1.3). Catalysed by omega-amidase: NIT2.
Acyl-[acyl-carrier protein] <=> trans-2,3-Dehydroacyl-[acyl-carrier protein]. Acyl-[acyl-carrier protein] + NADP+ <=> trans-2,3-Dehydroacyl-[acyl-carrier protein] + NADPH + H+ (R01404, EC 1.3.1.-). Catalysed by fatty acid synthase, animal type: FASN; mitochondrial enoyl-[acyl-carrier protein] reductase / trans-2-enoyl-CoA reductase: MECR.
D-Xylose <=> Xylitol. Xylitol + NADP+ <=> D-Xylose + NADPH + H+ (R01431, EC 1.1.1.21). Catalysed by aldehyde reductase: AKR1B1.
Cob(I)alamin <=> Cobamide coenzyme. ATP + Cob(I)alamin <=> Triphosphate + Cobamide coenzyme (R01492, EC 2.5.1.17). Catalysed by cob(I)alamin adenosyltransferase: MMAB.
Deoxycytidine <=> dCMP. dCMP + H2O <=> Deoxycytidine + Orthophosphate (R01664, EC 3.1.3.5, 3.1.3.89). Catalysed by 5'-nucleotidase: NT5M, NT5C, NT5C1A, NT5C2, NT5C1B; 5'-deoxynucleotidase: HDDC2, 102994752; 5'-nucleotidase: NT5E.
Deoxycytidine <=> dCMP. ATP + Deoxycytidine <=> ADP + dCMP (R01666, EC 2.7.1.74). Catalysed by deoxycitidine/deoxyadenosine/deoxyguanosine kinase: DCK.
Butanoic acid <=> Butanoyl-CoA. ATP + Butanoic acid + CoA <=> AMP + Diphosphate + Butanoyl-CoA (R01176, EC 6.2.1.2). Catalysed by medium-chain acyl-CoA synthetase: ACSM5 (102985736); medium-chain acyl-CoA ligase / lipoate-activating enzyme: 112064828.
Pyridoxal <=> 4-Pyridoxate. Pyridoxal + Oxygen + H2O <=> 4-Pyridoxate + Hydrogen peroxide (R01709, EC 1.2.3.1). Catalysed by aldehyde oxidase: 102987494, 102992680.
Pyridoxal <=> Pyridoxamine. Pyridoxamine + H2O + Oxygen <=> Pyridoxal + Ammonia + Hydrogen peroxide (R01710, EC 1.4.3.5). Catalysed by pyridoxamine 5'-phosphate oxidase: PNPO.
Pyridoxal <=> Pyridoxine. Pyridoxine + Oxygen <=> Pyridoxal + Hydrogen peroxide (R01711, EC 1.4.3.5). Catalysed by pyridoxamine 5'-phosphate oxidase: PNPO.
(R)-S-Lactoylglutathione <=> (R)-Lactate. (R)-S-Lactoylglutathione + H2O <=> Glutathione + (R)-Lactate (R01736, EC 3.1.2.6). Catalysed by hydroxyacylglutathione hydrolase: HAGH (102990484).
D-Sorbitol <=> alpha-D-Glucose. D-Sorbitol + NADP+ <=> alpha-D-Glucose + NADPH + H+ (R01787, EC 1.1.1.21). Catalysed by aldehyde reductase: AKR1B1.
Sedoheptulose <=> Sedoheptulose 7-phosphate. ATP + Sedoheptulose <=> ADP + Sedoheptulose 7-phosphate (R01844, EC 2.7.1.14). Catalysed by sedoheptulokinase: SHPK (102983807).
D-Glucosamine <=> D-Glucosamine 6-phosphate. ATP + D-Glucosamine <=> ADP + D-Glucosamine 6-phosphate (R01961, EC 2.7.1.1). Catalysed by hexokinase: 102983293, 102983383, HKDC1, HK3, 114484525.
Histamine <=> Imidazole-4-acetaldehyde. Histamine + Oxygen + H2O <=> Imidazole-4-acetaldehyde + Ammonia + Hydrogen peroxide (R02150, EC 1.4.3.22). Catalysed by diamine oxidase: AOC1.
Imidazole-4-acetaldehyde <=> Imidazole-4-acetate. Imidazole-4-acetaldehyde + NAD+ + H2O <=> Imidazole-4-acetate + NADH + H+ (R04065, EC 1.2.1.3). Catalysed by aldehyde dehydrogenase (NAD+): ALDH2, ALDH3A2, ALDH1B1; aldehyde dehydrogenase family 9 member A1: ALDH9A1; aldehyde dehydrogenase family 7 member A1: ALDH7A1.
Histamine <=> N-Methylhistamine. S-Adenosyl-L-methionine + Histamine <=> S-Adenosyl-L-homocysteine + N-Methylhistamine (R02155, EC 2.1.1.8). Catalysed by histamine N-methyltransferase: HNMT (102996034).
N-Methylhistamine <=> Methylimidazole acetaldehyde. N-Methylhistamine + H2O + Oxygen <=> Methylimidazole acetaldehyde + Ammonia + Hydrogen peroxide (R04674, EC 1.4.3.22, 1.4.3.4). Catalysed by monoamine oxidase: MAOB, MAOA; diamine oxidase: AOC1.
Methylimidazole acetaldehyde <=> Methylimidazoleacetic acid. Methylimidazole acetaldehyde + NAD+ + H2O <=> Methylimidazoleacetic acid + NADH + H+ (R04996, EC 1.2.1.5). Catalysed by aldehyde dehydrogenase (NAD(P)+): ALDH3A1, ALDH3B1.
5alpha-Pregnane-3,20-dione <=> Progesterone. 5alpha-Pregnane-3,20-dione + NADP+ <=> Progesterone + NADPH + H+ (R02208, EC 1.3.1.22). Catalysed by 3-oxo-5-alpha-steroid 4-dehydrogenase 1: SRD5A1; 3-oxo-5-alpha-steroid 4-dehydrogenase 2: SRD5A2; 3-oxo-5-alpha-steroid 4-dehydrogenase 3 / polyprenol reductase: SRD5A3.
Prostaglandin H2 <=> Prostaglandin G2. Prostaglandin H2 + Acceptor + H2O <=> Prostaglandin G2 + Reduced acceptor (R00073, EC 1.14.99.1). Catalysed by prostaglandin-endoperoxide synthase 1: PTGS1 (102996994); prostaglandin-endoperoxide synthase 2: PTGS2 (102982708).
Prostaglandin G2 <=> Arachidonate. Arachidonate + 2 Oxygen <=> Prostaglandin G2 (R01590, EC 1.14.99.1). Catalysed by prostaglandin-endoperoxide synthase 1: PTGS1; prostaglandin-endoperoxide synthase 2: PTGS2.
Arachidonate <=> Phosphatidylcholine. Phosphatidylcholine + H2O <=> 1-Acyl-sn-glycero-3-phosphocholine + Arachidonate (R01317, EC 3.1.1.4). Catalysed by secretory phospholipase A2: PLA2G10, PLA2G1B, 102977405, PLA2G12A, PLA2G5, PLA2G3, PLA2G2C, PLA2G2F, PLA2G2D, PLA2G12B; phospholipase B1, membrane-associated: PLB1; cytosolic phospholipase A2: PLA2G4D, PLA2G4F, PLA2G4E, PLA2G4A; HRAS-like suppressor 3: 102988839.
Arachidonate <=> 12(S)-HPETE. Arachidonate + Oxygen <=> 12(S)-HPETE (R01596, EC 1.13.11.31). Catalysed by arachidonate 12-lipoxygenase: ALOX12 (102977395).
12(S)-HPETE <=> Hepoxilin A3 (R07039, EC 5.4.4.7). Catalysed by hydroperoxy icosatetraenoate dehydratase/isomerase: ALOXE3 (102992018).
12(S)-HPETE <=> Hepoxilin B3 (R07040, EC 5.4.4.7). Catalysed by hydroperoxy icosatetraenoate dehydratase/isomerase: ALOXE3.
Arachidonate <=> 14,15-EET. Arachidonate + Oxygen + NADPH + H+ <=> 14,15-EET + NADP+ + H2O (R07048, EC 1.14.14.1). Catalysed by cytochrome P450 family 2 subfamily C: 102978514, 102990258; cytochrome P450 family 2 subfamily J: CYP2J2 (102995526).
14,15-EET <=> 14,15-DHET. 14,15-EET + H2O <=> 14,15-DHET (R07108, EC 3.3.2.10). Catalysed by soluble epoxide hydrolase / lipid-phosphate phosphatase: EPHX2.
Arachidonate <=> 11,12-EET. Arachidonate + Oxygen + NADPH + H+ <=> 11,12-EET + NADP+ + H2O (R07050, EC 1.14.14.1). Catalysed by cytochrome P450 family 2 subfamily C: 102978514, 102990258; cytochrome P450 family 2 subfamily J: CYP2J2; long-chain fatty acid omega-monooxygenase: 102978094, 102982895.
11,12-EET <=> 11,12-DHET. 11,12-EET + H2O <=> 11,12-DHET (R07109, EC 3.3.2.10). Catalysed by soluble epoxide hydrolase / lipid-phosphate phosphatase: EPHX2.
Arachidonate <=> 8,9-EET. Arachidonate + Oxygen + NADPH + H+ <=> 8,9-EET + NADP+ + H2O (R07051, EC 1.14.14.1). Catalysed by cytochrome P450 family 2 subfamily C: 102978514, 102990258; cytochrome P450 family 2 subfamily J: CYP2J2.
8,9-EET <=> 8,9-DHET. 8,9-EET + H2O <=> 8,9-DHET (R07110, EC 3.3.2.10). Catalysed by soluble epoxide hydrolase / lipid-phosphate phosphatase: EPHX2.
Arachidonate <=> 5,6-EET. Arachidonate + Oxygen + NADPH + H+ <=> 5,6-EET + NADP+ + H2O (R07052, EC 1.14.14.1). Catalysed by cytochrome P450 family 2 subfamily C: 102978514, 102990258; cytochrome P450 family 2 subfamily J: CYP2J2.
5,6-EET <=> 5,6-DHET. 5,6-EET + H2O <=> 5,6-DHET (R07111, EC 3.3.2.10). Catalysed by soluble epoxide hydrolase / lipid-phosphate phosphatase: EPHX2.
Arachidonate <=> 8(S)-HPETE. Arachidonate + Oxygen <=> 8(S)-HPETE (R07053, EC 1.13.11.-). Catalysed by arachidonate 15-lipoxygenase (second type) / 8-lipoxygenase (S-type): ALOX15B (102976974).
Prostaglandin H2 <=> Prostaglandin I2 (R02267, EC 5.3.99.4). Catalysed by prostacyclin synthase: 102985868, PTGIS (114483838).
Prostaglandin D2 <=> Prostaglandin H2. Prostaglandin H2 <=> Prostaglandin D2 (R02266, EC 5.3.99.2). Catalysed by prostaglandin-H2 D-isomerase: PTGDS (102995908); prostaglandin-H2 D-isomerase / glutathione transferase: HPGDS.
Thromboxane A2 <=> Prostaglandin H2. Prostaglandin H2 <=> Thromboxane A2 (R02268, EC 5.3.99.5). Catalysed by thromboxane-A synthase: TBXAS1 (102990697).
Nicotinamide-beta-riboside <=> Nicotinamide. Nicotinamide-beta-riboside + Orthophosphate <=> Nicotinamide + alpha-D-Ribose 1-phosphate (R02294, EC 2.4.2.1). Catalysed by purine-nucleoside phosphorylase: PNP.
Nicotinamide-beta-riboside <=> Nicotinamide D-ribonucleotide. Nicotinamide D-ribonucleotide + H2O <=> Nicotinamide-beta-riboside + Orthophosphate (R02323, EC 3.1.3.5). Catalysed by 5'-nucleotidase: NT5M, NT5C, NT5C1A, NT5C2, NT5C1B; 5'-nucleotidase: NT5E.
Nicotinamide D-ribonucleotide <=> NAD+. NAD+ + H2O <=> AMP + Nicotinamide D-ribonucleotide (R00103, EC 3.6.1.22, 3.6.1.9). Catalysed by ectonucleotide pyrophosphatase/phosphodiesterase family member 1/3: ENPP1, ENPP3; NAD+ diphosphatase: NUDT12, NUDT13.
Nicotinamide D-ribonucleotide <=> NAD+. ATP + Nicotinamide D-ribonucleotide <=> Diphosphate + NAD+ (R00137, EC 2.7.7.1, 2.7.7.18). Catalysed by nicotinamide mononucleotide adenylyltransferase: NMNAT1, NMNAT3, NMNAT2.
Nicotinamide D-ribonucleotide <=> Nicotinamide. Nicotinamide D-ribonucleotide + Diphosphate <=> Nicotinamide + 5-Phospho-alpha-D-ribose 1-diphosphate (R01271, EC 2.4.2.12). Catalysed by nicotinamide phosphoribosyltransferase: NAMPT (102990644).
Nicotinamide-beta-riboside <=> Nicotinamide D-ribonucleotide. ATP + Nicotinamide-beta-riboside <=> ADP + Nicotinamide D-ribonucleotide (R02324, EC 2.7.1.22). Catalysed by nicotinamide/nicotinate riboside kinase: NMRK1, NMRK2.
Bilirubin <=> Bilirubin beta-diglucuronide. 2 UDP-glucuronate + Bilirubin <=> 2 UDP + Bilirubin beta-diglucuronide (R02389, EC 2.4.1.17). Catalysed by glucuronosyltransferase: 102983168, 102988955, UGT1A1.
Bilirubin <=> Biliverdin. Bilirubin + NAD+ <=> Biliverdin + NADH + H+ (R02391, EC 1.3.1.24). Catalysed by biliverdin reductase: BLVRA (102976583); biliverdin reductase / flavin reductase: BLVRB (102992855).
Bilirubin <=> Biliverdin. Bilirubin + NADP+ <=> Biliverdin + NADPH + H+ (R02393, EC 1.3.1.24). Catalysed by biliverdin reductase: BLVRA; biliverdin reductase / flavin reductase: BLVRB.
Cysteamine <=> Hypotaurine. Cysteamine + Oxygen <=> Hypotaurine (R02467, EC 1.13.11.19). Catalysed by cysteamine dioxygenase: ADO (102985453).
Deoxycytidine <=> Deoxyuridine. Deoxycytidine + H2O <=> Deoxyuridine + Ammonia (R02485, EC 3.5.4.5). Catalysed by cytidine deaminase: CDA.
Deoxyuridine <=> dUMP. ATP + Deoxyuridine <=> ADP + dUMP (R02099, EC 2.7.1.21). Catalysed by thymidine kinase: TK1, TK2.
Deoxyuridine <=> dUMP. dUMP + H2O <=> Deoxyuridine + Orthophosphate (R02102, EC 3.1.3.5, 3.1.3.89). Catalysed by 5'-nucleotidase: NT5M, NT5C, NT5C1A, NT5C2, NT5C1B; 5'-deoxynucleotidase: HDDC2, 102994752; 5'-nucleotidase: NT5E.
Deoxyuridine <=> Uracil. Deoxyuridine + Orthophosphate <=> Uracil + 2-Deoxy-D-ribose 1-phosphate (R02484, EC 2.4.2.3, 2.4.2.1). Catalysed by uridine phosphorylase: UPP2, 112062729, 112062733; purine-nucleoside phosphorylase: PNP.
(R)-Lactaldehyde <=> Methylglyoxal. (R)-Lactaldehyde + NAD+ <=> Methylglyoxal + NADH + H+ (R02527, EC 1.1.1.79). Catalysed by glyoxylate/hydroxypyruvate reductase: 102974196, 112065493.
(R)-S-Lactoylglutathione <=> Methylglyoxal. (R)-S-Lactoylglutathione <=> Glutathione + Methylglyoxal (R02530, EC 4.4.1.5). Catalysed by lactoylglutathione lyase: GLO1 (102992043).
Prostaglandin F2alpha <=> Prostaglandin E2. Prostaglandin F2alpha + NADP+ <=> Prostaglandin E2 + NADPH + H+ (R02581, EC 1.1.1.184, 1.1.1.189). Catalysed by carbonyl reductase 1: 102979665; carbonyl reductase 2: 102978646; carbonyl reductase 3: CBR3 (102979388).
Prostaglandin E2 <=> Prostaglandin H2. Prostaglandin H2 <=> Prostaglandin E2 (R02265, EC 5.3.99.3). Catalysed by microsomal prostaglandin-E synthase 2: PTGES2 (102987546); microsomal prostaglandin-E synthase 1: PTGES (102991544); cytosolic prostaglandin-E synthase: PTGES3 (102987308).
N-Trimethyl-2-aminoethylphosphonate <=> CMP-N-trimethyl-2-aminoethylphosphonate. CTP + N-Trimethyl-2-aminoethylphosphonate <=> Diphosphate + CMP-N-trimethyl-2-aminoethylphosphonate (R02590, EC 2.7.7.15). Catalysed by choline-phosphate cytidylyltransferase: PCYT1B, PCYT1A.
CMP-N-trimethyl-2-aminoethylphosphonate <=> Diacylglyceryl-N-trimethyl-2-aminoethylphosphonate. CMP-N-trimethyl-2-aminoethylphosphonate + 1,2-Diacyl-sn-glycerol <=> CMP + Diacylglyceryl-N-trimethyl-2-aminoethylphosphonate (R04922, EC 2.7.8.2). Catalysed by diacylglycerol cholinephosphotransferase: CHPT1; choline/ethanolamine phosphotransferase: CEPT1.
beta-D-Fructose 2,6-bisphosphate <=> beta-D-Fructose 6-phosphate. beta-D-Fructose 2,6-bisphosphate + H2O <=> beta-D-Fructose 6-phosphate + Orthophosphate (R02731, EC 3.1.3.46). Catalysed by 6-phosphofructo-2-kinase / fructose-2,6-biphosphatase 3: PFKFB3 (102992065); fructose-2,6-bisphosphatase: TIGAR (102981413).
beta-D-Fructose 6-phosphate <=> alpha-D-Glucose 6-phosphate. alpha-D-Glucose 6-phosphate <=> beta-D-Fructose 6-phosphate (R02740, EC 5.3.1.9). Catalysed by glucose-6-phosphate isomerase: GPI.
2-Deoxy-D-ribose 1-phosphate <=> 2-Deoxy-D-ribose 5-phosphate (R02749, EC 5.4.2.7). Catalysed by phosphoglucomutase / phosphopentomutase: PGM2.
2-Deoxy-D-ribose 5-phosphate <=> D-Glyceraldehyde 3-phosphate. 2-Deoxy-D-ribose 5-phosphate <=> D-Glyceraldehyde 3-phosphate + Acetaldehyde (R01066, EC 4.1.2.4). Catalysed by deoxyribose-phosphate aldolase: DERA (102985313).
2-Deoxy-D-ribose 5-phosphate <=> Deoxyribose. 2-Deoxy-D-ribose 5-phosphate + ADP <=> Deoxyribose + ATP (R02750, EC 2.7.1.15). Catalysed by ribokinase: RBKS.
3-Oxoacyl-[acyl-carrier protein] <=> (3R)-3-Hydroxyacyl-[acyl-carrier protein]. (3R)-3-Hydroxyacyl-[acyl-carrier protein] + NADP+ <=> 3-Oxoacyl-[acyl-carrier protein] + NADPH + H+ (R02767, EC 1.1.1.-). Catalysed by carbonyl reductase 4 / 3-oxoacyl-[acyl-carrier protein] reductase beta subunit: CBR4.
(3R)-3-Hydroxyacyl-[acyl-carrier protein] <=> trans-2,3-Dehydroacyl-[acyl-carrier protein]. (3R)-3-Hydroxyacyl-[acyl-carrier protein] <=> trans-2,3-Dehydroacyl-[acyl-carrier protein] + H2O (R10208, EC 4.2.1.-). Catalysed by 3-hydroxyacyl-thioester dehydratase, animal type: HTD2.
P1,P4-Bis(5'-xanthosyl) tetraphosphate <=> XTP. P1,P4-Bis(5'-xanthosyl) tetraphosphate + H2O <=> XTP + Xanthosine 5'-phosphate (R02805, EC 3.6.1.17). Catalysed by bis(5'-nucleosidyl)-tetraphosphatase: NUDT2.
XTP <=> Xanthosine 5'-phosphate. XTP + H2O <=> Xanthosine 5'-phosphate + Diphosphate (R02720, EC 3.6.1.66). Catalysed by XTP/dITP diphosphohydrolase: 102979298, 112062521.
21-Deoxycortisol <=> Cortisol. 21-Deoxycortisol + [Reduced NADPH---hemoprotein reductase] + Oxygen <=> Cortisol + [Oxidized NADPH---hemoprotein reductase] + H2O (R02838, EC 1.14.14.16). Catalysed by steroid 21-monooxygenase: CYP21A2.
5-Hydroxyindoleacetaldehyde <=> Serotonin. Serotonin + H2O + Oxygen <=> 5-Hydroxyindoleacetaldehyde + Ammonia + Hydrogen peroxide (R02908, EC 1.4.3.4). Catalysed by monoamine oxidase: MAOB, MAOA.
Pantetheine <=> Pantetheine 4'-phosphate. ATP + Pantetheine <=> ADP + Pantetheine 4'-phosphate (R02971, EC 2.7.1.33). Catalysed by type II pantothenate kinase: 102977352, PANK1, PANK3.

This pathway is Metabolic pathways - Physeter macrocephalus (sperm whale).
KEGG pathway pcad01100
